Streptococcus_criceti_MAG_02__testmultiplegenomes_RAST_fbamodel_SEED_model (TheMEMOLab/SalmonMicrobialGenomeAtlas_SMGA): Pantothenate and CoA biosynthesis
Organism: Streptococcus criceti
8 reactions and 6 genes.
The model file names no subsystems; reactions are grouped by the subsystem or pathway that their identifiers have in BiGG, VMH, KEGG or MetaCyc, so a group may be only a fragment of its pathway.

reaction | equation | compartment | EC | gene rule | PMID
rxn06023_c0: CoA:apo-[acyl-carrier-protein] pantetheinephosphotransferase | CoA + apo-ACP <=> Adenosine 3-5-bisphosphate + ACP | cytosol_0 | 2.7.8.-, 2.7.8.7 | Streptococcus_criceti_MAG_02__testmultiplegenomes.RAST.CDS.2007 | -
rxn12510_c0: ATP:pantothenate 4'-phosphotransferase | ATP + PAN => ADP + H+ + 4-phosphopantothenate | cytosol_0 | 2.7.1.33 | Streptococcus_criceti_MAG_02__testmultiplegenomes.RAST.CDS.1281 | -
rxn09177_c0: 4 Phosphopantothenate L cysteine ligase | CTP + L-Cysteine + 4-phosphopantothenate => PPi + CMP + 2 H+ + (R)-4'-Phosphopantothenoyl-L-cysteine | cytosol_0 | 6.3.2.5 | Streptococcus_criceti_MAG_02__testmultiplegenomes.RAST.CDS.467 | -
rxn12512_c0: 4 Phosphopantothenate L cysteine ligase | ATP + L-Cysteine + 4-phosphopantothenate => PPi + AMP + 2 H+ + (R)-4'-Phosphopantothenoyl-L-cysteine | cytosol_0 | 6.3.2.5, 6.3.2.51 | Streptococcus_criceti_MAG_02__testmultiplegenomes.RAST.CDS.467 | -
rxn02128_c0: ATP:pantothenate 4'-phosphotransferase | ATP + Pantetheine => ADP + H+ + Phosphopantetheine | cytosol_0 | 2.7.1.33, 2.7.1.34 | Streptococcus_criceti_MAG_02__testmultiplegenomes.RAST.CDS.1281 | -
rxn02175_c0: ATP:pantetheine-4'-phosphate adenylyltransferase | ATP + Phosphopantetheine => PPi + Dephospho-CoA | cytosol_0 | 2.7.7.3 | Streptococcus_criceti_MAG_02__testmultiplegenomes.RAST.CDS.2949 | -
rxn00100_c0: ATP:dephospho-CoA 3'-phosphotransferase | ATP + Dephospho-CoA => ADP + CoA + H+ | cytosol_0 | 2.7.1.24 | Streptococcus_criceti_MAG_02__testmultiplegenomes.RAST.CDS.2676 | -
rxn02186_c0: 2,3-Dihydroxy-3-methylbutanoate:NADP+ oxidoreductase (isomerizing) | NADPH + H+ + ALCTT <=> NADP + 2,3-Dihydroxy-isovalerate | cytosol_0 | 1.1.1.86 | Streptococcus_criceti_MAG_02__testmultiplegenomes.RAST.CDS.2815 | -